Phenylpropanoid biosynthesis in Helicobacter pylori F30
Subsystem of AGORA2 Helicobacter pylori F30, a genome-scale metabolic model of Helicobacter pylori F30, version 2.01. It holds 4 reactions and 2 genes.
Reactions are grouped by the subsystem they have in other AGORA2 strains.

1. Coniferyl aldehyde:NADP oxidoreductase (CALDHOR)
   Coniferaldehyde + H2O + NADP+ ⇌ Ferulate + 2 H+ + NADPH  (cytoplasm)
   Genes: WP_000418272.1 or HPF30_RS05475

2. Coniferyl aldehyde:NAD oxidoreductase (CALDOR)
   Coniferaldehyde + H2O + NAD+ ⇌ Ferulate + 2 H+ + NADH  (cytoplasm)
   Genes: HPF30_RS05475 or WP_000418272.1

3. sinapoyl aldehyde:NADP oxidoreductase (SALDOR)
   H2O + NADP+ + Sinapaldehyde ⇌ 2 H+ + NADPH + Sinapate  (cytoplasm)
   Genes: WP_000418272.1 or HPF30_RS05475

4. sinapoyl aldehyde:NAD oxidoreductase (SPLALDOR)
   H2O + NAD+ + Sinapaldehyde ⇌ 2 H+ + NADH + Sinapate  (cytoplasm)
   Genes: HPF30_RS05475 or WP_000418272.1

Genes: WP_000418272.1, HPF30_RS05475